One subsystem of SRR9274695.asm1 (Gibbons-Lab/2021_microbiome_course_data), a genome-scale metabolic model of an organism or community that the file does not name: 5 reactions and 3 genes.
The model file names no subsystems; reactions are grouped by the subsystem or pathway that their identifiers have in BiGG, VMH, KEGG or MetaCyc, so a group may be only a fragment of its pathway.

1. 4 amino 5 hydroxymethyl 2 methylpyrimidine synthetase
   5-amino-1-(5-phospho-D-ribosyl)imidazole + 2 H+ -> 4-Amino-5-hydroxymethyl-2-methylpyrimidine + Glycolaldehyde + Phosphate  (cytosol)
   Genes: k141_351_99

2. Thiamin phosphatase, EC 3.1.3.2
   H2O + Thiamin monophosphate -> Phosphate + Thiamin  (cytosol)

3. Thiamine diphosphokinase, EC 2.7.6.2
   ATP + Thiamin -> AMP + H+ + Thiamine diphosphate  (cytosol)
   Genes: k141_102_57

4. Thiaminase, EC 3.5.99.2
   H2O + Thiamin -> 4-Amino-5-hydroxymethyl-2-methylpyrimidine + 4-Methyl-5-(2-hydroxyethyl)-thiazole + H+  (cytosol)

5. Thiazole synthesis from xylulose
   L-Cysteine + 1-deoxy-D-xylulose + Oxidized ferredoxin + L-Tyrosine -> 4-Hydroxy-benzyl alcohol + 4-Methyl-5-(2-hydroxyethyl)-thiazole + CO2 + Reduced ferredoxin + H2O + 2 H+ + Ammonium + Pyruvate  (cytosol)
   Genes: k141_351_100

Genes: k141_351_99, k141_351_100, k141_102_57

Subsystem: Thiamine metabolism